Biosynthesis of steroids in Arabidopsis thaliana
Subsystem of Model Exported from COBRA Toolbox (LucianaMartins26/DielModels), a genome-scale metabolic model of Arabidopsis thaliana. It holds 54 reactions and 115 genes.

1. C-8,7 sterol isomerase, EC 5.3.3.5
   4alpha-Methylcholesta-8-en-3beta-ol Day -> Methostenol Day  (unknownCompartment3 Day)
   Genes: HYD1

2. phytoene dehydrogenase, chloroplast / phytoene desaturase (PDS), EC 1.14.99.-
   Phytoene Day -> Hydrogen Day + Phytofluene Day  (unknownCompartment3 Day)
   Genes: PDS3

3. phytoene dehydrogenase, chloroplast / phytoene desaturase (PDS), EC 1.14.99.-
   Phytofluene Day <-> zeta-Carotene Day  (unknownCompartment3 Day)
   Genes: PDS3

4. zeta-carotene desaturase (ZDS1) / carotene 7,8-desaturase, EC 1.14.99.30
   zeta-Carotene Day -> Hydrogen Day + Neurosporene Day  (unknownCompartment3 Day)
   Genes: ZDS

5. zeta-carotene desaturase (ZDS1) / carotene 7,8-desaturase, EC 1.14.99.30
   Neurosporene Day + Oxygen_c Day + Reduced acceptor Day -> Acceptor Day + 2 H2O_c Day + Lycopene Day  (unknownCompartment3 Day)
   Genes: ZDS

6. lycopene beta cyclase (LYC), EC 1.14.-.-
   Acceptor Day + H+_c Day + Neurosporene Day -> Reduced acceptor Day + beta-Zeacarotene Day  (unknownCompartment3 Day)
   Genes: CYP78A8 or CYP86A4 or CYP77B1 or CYP71A18 or CYP71B28 or CYP71B29 or CYP78A5 or CYP71A12 or CYP71A13 or LYC or CYP90D1 or CYP71B16 or CYP71B17 or CYP71B19 or CYP71B21 or CYP71B22 or CYP71B23 or CYP71B3 or CYP71B24 or CYP71B25 or CYP71B4 or CYP71B26 or CYP71B34 or CYP71B35 or CYP71B36 or PAD3 or BR6OX2 or CYP71B38 or BT2 or CYP76G1 or CYP71B5 or CYP71B30P or CYP71B31 or CYP94D2 or DES-1-LIKE or CYP71A19 or CYP71A20 or CYP705A2 or CYP705A3 or CYP82C4 or FAH1 or ROT3 or CYP81H1 or CYP81D5 or CYP81D4 or CYP81D3 or CYP81D2 or CYP81D8 or CYP81F3 or CYP81F4 or CYP91A2 or CYP84A4 or CYP77A9 or CYP77A4 or CPD or CYP78A7 or CYP86B1 or CYP71A15 or CYP71A14 or CYP71B11 or CYP71B12 or CYP71B13 or CYP71B14 or CYP81D1 or BR6OX1 or CYP71A16 or CYP96A4 or LUT2 or CYP81F2 or CYP71B10 or CYP86A1

7. lycopene beta cyclase (LYC), EC 1.14.-.-
   H+_c Day + Reduced acceptor Day + gamma-Carotene Day -> Acceptor Day + beta-Carotene Day  (unknownCompartment3 Day)
   Genes: CYP78A8 or CYP86A4 or CYP77B1 or CYP71A18 or CYP71B28 or CYP71B29 or CYP78A5 or CYP71A12 or CYP71A13 or LYC or CYP90D1 or CYP71B16 or CYP71B17 or CYP71B19 or CYP71B21 or CYP71B22 or CYP71B23 or CYP71B3 or CYP71B24 or CYP71B25 or CYP71B4 or CYP71B26 or CYP71B34 or CYP71B35 or CYP71B36 or PAD3 or BR6OX2 or CYP71B38 or BT2 or CYP76G1 or CYP71B5 or CYP71B30P or CYP71B31 or CYP94D2 or DES-1-LIKE or CYP71A19 or CYP71A20 or CYP705A2 or CYP705A3 or CYP82C4 or FAH1 or ROT3 or CYP81H1 or CYP81D5 or CYP81D4 or CYP81D3 or CYP81D2 or CYP81D8 or CYP81F3 or CYP81F4 or CYP91A2 or CYP84A4 or CYP77A9 or CYP77A4 or CPD or CYP78A7 or CYP86B1 or CYP71A15 or CYP71A14 or CYP71B11 or CYP71B12 or CYP71B13 or CYP71B14 or CYP81D1 or BR6OX1 or CYP71A16 or CYP96A4 or LUT2 or CYP81F2 or CYP71B10 or CYP86A1

8. zeta-carotene desaturase (ZDS1) / carotene 7,8-desaturase, EC 1.14.99.30
   Acceptor Day + beta-Zeacarotene Day -> Hydrogen Day + Reduced acceptor Day + gamma-Carotene Day  (unknownCompartment3 Day)
   Genes: ZDS

9. lycopene beta cyclase (LYC), EC 1.14.-.-
   Lycopene Day <-> gamma-Carotene Day  (unknownCompartment3 Day)
   Genes: CYP78A8 or CYP86A4 or CYP77B1 or CYP71A18 or CYP71B28 or CYP71B29 or CYP78A5 or CYP71A12 or CYP71A13 or LYC or CYP90D1 or CYP71B16 or CYP71B17 or CYP71B19 or CYP71B21 or CYP71B22 or CYP71B23 or CYP71B3 or CYP71B24 or CYP71B25 or CYP71B4 or CYP71B26 or CYP71B34 or CYP71B35 or CYP71B36 or PAD3 or BR6OX2 or CYP71B38 or BT2 or CYP76G1 or CYP71B5 or CYP71B30P or CYP71B31 or CYP94D2 or DES-1-LIKE or CYP71A19 or CYP71A20 or CYP705A2 or CYP705A3 or CYP82C4 or FAH1 or ROT3 or CYP81H1 or CYP81D5 or CYP81D4 or CYP81D3 or CYP81D2 or CYP81D8 or CYP81F3 or CYP81F4 or CYP91A2 or CYP84A4 or CYP77A9 or CYP77A4 or CPD or CYP78A7 or CYP86B1 or CYP71A15 or CYP71A14 or CYP71B11 or CYP71B12 or CYP71B13 or CYP71B14 or CYP81D1 or BR6OX1 or CYP71A16 or CYP96A4 or LUT2 or CYP81F2 or CYP71B10 or CYP86A1

10. lycopene epsilon cyclase, EC 1.14.-.-
   gamma-Carotene Day -> alpha-Carotene Day  (unknownCompartment3 Day)
   Genes: CYP78A8 or CYP86A4 or CYP77B1 or CYP71A18 or CYP71B28 or CYP71B29 or CYP78A5 or CYP71A12 or CYP71A13 or LYC or CYP90D1 or CYP71B16 or CYP71B17 or CYP71B19 or CYP71B21 or CYP71B22 or CYP71B23 or CYP71B3 or CYP71B24 or CYP71B25 or CYP71B4 or CYP71B26 or CYP71B34 or CYP71B35 or CYP71B36 or PAD3 or BR6OX2 or CYP71B38 or BT2 or CYP76G1 or CYP71B5 or CYP71B30P or CYP71B31 or CYP94D2 or DES-1-LIKE or CYP71A19 or CYP71A20 or CYP705A2 or CYP705A3 or CYP82C4 or FAH1 or ROT3 or CYP81H1 or CYP81D5 or CYP81D4 or CYP81D3 or CYP81D2 or CYP81D8 or CYP81F3 or CYP81F4 or CYP91A2 or CYP84A4 or CYP77A9 or CYP77A4 or CPD or CYP78A7 or CYP86B1 or CYP71A15 or CYP71A14 or CYP71B11 or CYP71B12 or CYP71B13 or CYP71B14 or CYP81D1 or BR6OX1 or CYP71A16 or CYP96A4 or LUT2 or CYP81F2 or CYP71B10 or CYP86A1

11. lycopene epsilon cyclase, EC 1.14.-.-
   Lycopene Day -> delta-Carotene Day  (unknownCompartment3 Day)
   Genes: CYP78A8 or CYP86A4 or CYP77B1 or CYP71A18 or CYP71B28 or CYP71B29 or CYP78A5 or CYP71A12 or CYP71A13 or LYC or CYP90D1 or CYP71B16 or CYP71B17 or CYP71B19 or CYP71B21 or CYP71B22 or CYP71B23 or CYP71B3 or CYP71B24 or CYP71B25 or CYP71B4 or CYP71B26 or CYP71B34 or CYP71B35 or CYP71B36 or PAD3 or BR6OX2 or CYP71B38 or BT2 or CYP76G1 or CYP71B5 or CYP71B30P or CYP71B31 or CYP94D2 or DES-1-LIKE or CYP71A19 or CYP71A20 or CYP705A2 or CYP705A3 or CYP82C4 or FAH1 or ROT3 or CYP81H1 or CYP81D5 or CYP81D4 or CYP81D3 or CYP81D2 or CYP81D8 or CYP81F3 or CYP81F4 or CYP91A2 or CYP84A4 or CYP77A9 or CYP77A4 or CPD or CYP78A7 or CYP86B1 or CYP71A15 or CYP71A14 or CYP71B11 or CYP71B12 or CYP71B13 or CYP71B14 or CYP81D1 or BR6OX1 or CYP71A16 or CYP96A4 or LUT2 or CYP81F2 or CYP71B10 or CYP86A1

12. lycopene beta cyclase (LYC), EC 1.14.-.-
   delta-Carotene Day -> alpha-Carotene Day  (unknownCompartment3 Day)
   Genes: CYP78A8 or CYP86A4 or CYP77B1 or CYP71A18 or CYP71B28 or CYP71B29 or CYP78A5 or CYP71A12 or CYP71A13 or LYC or CYP90D1 or CYP71B16 or CYP71B17 or CYP71B19 or CYP71B21 or CYP71B22 or CYP71B23 or CYP71B3 or CYP71B24 or CYP71B25 or CYP71B4 or CYP71B26 or CYP71B34 or CYP71B35 or CYP71B36 or PAD3 or BR6OX2 or CYP71B38 or BT2 or CYP76G1 or CYP71B5 or CYP71B30P or CYP71B31 or CYP94D2 or DES-1-LIKE or CYP71A19 or CYP71A20 or CYP705A2 or CYP705A3 or CYP82C4 or FAH1 or ROT3 or CYP81H1 or CYP81D5 or CYP81D4 or CYP81D3 or CYP81D2 or CYP81D8 or CYP81F3 or CYP81F4 or CYP91A2 or CYP84A4 or CYP77A9 or CYP77A4 or CPD or CYP78A7 or CYP86B1 or CYP71A15 or CYP71A14 or CYP71B11 or CYP71B12 or CYP71B13 or CYP71B14 or CYP81D1 or BR6OX1 or CYP71A16 or CYP96A4 or LUT2 or CYP81F2 or CYP71B10 or CYP86A1

13. lycopene epsilon cyclase, EC 1.14.-.-
   Neurosporene Day -> alpha-Zeacarotene Day  (unknownCompartment3 Day)
   Genes: CYP78A8 or CYP86A4 or CYP77B1 or CYP71A18 or CYP71B28 or CYP71B29 or CYP78A5 or CYP71A12 or CYP71A13 or LYC or CYP90D1 or CYP71B16 or CYP71B17 or CYP71B19 or CYP71B21 or CYP71B22 or CYP71B23 or CYP71B3 or CYP71B24 or CYP71B25 or CYP71B4 or CYP71B26 or CYP71B34 or CYP71B35 or CYP71B36 or PAD3 or BR6OX2 or CYP71B38 or BT2 or CYP76G1 or CYP71B5 or CYP71B30P or CYP71B31 or CYP94D2 or DES-1-LIKE or CYP71A19 or CYP71A20 or CYP705A2 or CYP705A3 or CYP82C4 or FAH1 or ROT3 or CYP81H1 or CYP81D5 or CYP81D4 or CYP81D3 or CYP81D2 or CYP81D8 or CYP81F3 or CYP81F4 or CYP91A2 or CYP84A4 or CYP77A9 or CYP77A4 or CPD or CYP78A7 or CYP86B1 or CYP71A15 or CYP71A14 or CYP71B11 or CYP71B12 or CYP71B13 or CYP71B14 or CYP81D1 or BR6OX1 or CYP71A16 or CYP96A4 or LUT2 or CYP81F2 or CYP71B10 or CYP86A1

14. zeta-carotene desaturase (ZDS1) / carotene 7,8-desaturase, EC 1.14.99.30
   alpha-Zeacarotene Day -> delta-Carotene Day  (unknownCompartment3 Day)
   Genes: ZDS

15. C-8,7 sterol isomerase, EC 5.3.3.5
   Zymosterol Day -> 5alpha-Cholesta-7,24-dien-3beta-ol Day  (unknownCompartment3 Day)
   Genes: HYD1

16. 4-diphosphocytidyl-2-C-methyl-D-erythritol kinase (CMK) (CDPMEK), EC 2.7.1.148
   4-(Cytidine 5'-diphospho)-2-C-methyl-D-erythritol Day + ATP_c Day -> 2-Phospho-4-(cytidine 5'-diphospho)-2-C-methyl-D-erythritol Day + ADP_c Day  (unknownCompartment3 Day)
   Genes: CDPMEK

17. 1-deoxy-D-xylulose 5-phosphate synthase, putative / 1-deoxyxylulose-5-phosphate synthase, putative / DXP-synthase, putative, EC 2.2.1.7
   (2R)-2-Hydroxy-3-(phosphonooxy)-propanal_c Day + Pyruvate_c Day -> 1-Deoxy-D-xylulose 5-phosphate Day + CO2_c Day  (unknownCompartment3 Day)
   Genes: DXPS1 or CLA1 or DXPS3

18. 1-deoxy-D-xylulose 5-phosphate reductoisomerase (DXR), EC 1.1.1.267
   1-Deoxy-D-xylulose 5-phosphate Day + H+_c Day + NADPH Day -> 2-C-Methyl-D-erythritol 4-phosphate Day + NADP+ Day  (unknownCompartment3 Day)
   Genes: DXR

19. GcpE protein; nuclear gene for chloroplast product, EC 1.17.4.3
   2-C-Methyl-D-erythritol 2,4-cyclodiphosphate Day + Protein dithiol Day -> 1-Hydroxy-2-methyl-2-butenyl 4-diphosphate Day + H2O_c Day + Protein disulfide Day  (unknownCompartment3 Day)
   Genes: HDS

20. LytB family protein, EC 1.17.1.2
   1-Hydroxy-2-methyl-2-butenyl 4-diphosphate Day + H+_c Day + NADPH Day -> H2O_c Day + Isopentenyl diphosphate Day + NADP+ Day  (unknownCompartment3 Day)
   Genes: HDR

21. isopentenyl-diphosphate delta-isomerase II / isopentenyl diphosphate:dimethylallyl diphosphate isomerase II (IPP2), EC 5.3.3.2
   Isopentenyl diphosphate Day <-> Dimethylallyl diphosphate Day  (unknownCompartment3 Day)
   Genes: IPP2 or IPP1

22. geranylgeranyl pyrophosphate synthase, putative / GGPP synthetase, putative / farnesyltranstransferase, putative, EC 2.5.1.29
   Dimethylallyl diphosphate Day + Isopentenyl diphosphate Day -> Geranyl diphosphate Day + Pyrophosphate_c Day  (unknownCompartment3 Day)
   Genes: GGPS2 or GGPS1

23. geranylgeranyl pyrophosphate synthase, putative / GGPP synthetase, putative / farnesyltranstransferase, putative, EC 2.5.1.29
   Geranyl diphosphate Day + Isopentenyl diphosphate Day -> Pyrophosphate_c Day + trans,trans-Farnesyl diphosphate Day  (unknownCompartment3 Day)
   Genes: GGPS2 or GGPS1

24. farnesyl-diphosphate farnesyltransferase 1 / squalene synthase 1 (SQS1), EC 2.5.1.21
   2 trans,trans-Farnesyl diphosphate Day -> H+_c Day + Presqualene diphosphate Day + Pyrophosphate_c Day  (unknownCompartment3 Day)
   Genes: SQS1 or SQS2

25. 7-dehydrocholesterol reductase / 7-DHC reductase / sterol delta-7-reductase (ST7R) / dwarf5 protein (DWF5), EC 1.3.1.21
   Cholesta-5,7-dien-3beta-ol Day + H+_c Day + NADH Day -> Cholesterol Day + NAD+ Day  (unknownCompartment3 Day)
   Genes: DWF5

26. 3-hydroxy-3-methylglutaryl-CoA reductase 1 / HMG-CoA reductase 1 (HMG1), EC 1.1.1.34
   (S)-3-Hydroxy-3-methylglutaryl-CoA Day + 2 H+_c Day + 2 NADPH Day -> (R)-Mevalonate Day + CoA_c Day + 2 NADP+ Day  (unknownCompartment3 Day)
   Genes: HMG1 or HMG2

27. mevalonate kinase, EC 2.7.1.36
   (R)-Mevalonate Day + ATP_c Day -> (R)-5-Phosphomevalonate Day + ADP_c Day  (unknownCompartment3 Day)
   Genes: MK

28. GHMP kinase family protein, EC 2.7.4.2
   (R)-5-Phosphomevalonate Day + ATP_c Day -> (R)-5-Diphosphomevalonate Day + ADP_c Day  (unknownCompartment3 Day)
   Genes: AT1G31910

29. mevalonate diphosphate decarboxylase (MVD1), EC 4.1.1.33
   (R)-5-Diphosphomevalonate Day + ATP_c Day -> ADP_c Day + CO2_c Day + Isopentenyl diphosphate Day + Orthophosphate_c Day  (unknownCompartment3 Day)
   Genes: MVD1 or AT3G54250

30. geranylgeranyl pyrophosphate synthase, putative / GGPP synthetase, putative / farnesyltranstransferase, putative, EC 2.5.1.29
   Isopentenyl diphosphate Day + trans,trans-Farnesyl diphosphate Day -> Geranylgeranyl diphosphate Day + Pyrophosphate_c Day  (unknownCompartment3 Day)
   Genes: GGPS2 or GGPS1

31. geranylgeranyl reductase, EC 1.3.1.-
   Geranylgeranyl diphosphate Day + 3 H+_c Day + 3 NADPH Day -> 3 NADP+ Day + Phytyl diphosphate Day  (unknownCompartment3 Day)
   Genes: AT1G74470

32. HPT1 (HOMOGENTISATE PHYTYLTRANSFERASE 1); prenyltransferase  [SP:Q8VWJ1_ARATH]
   Homogentisate Day + Phytyl diphosphate Day -> 2-Methyl-6-phytylquinol Day + CO2_c Day + Pyrophosphate_c Day  (unknownCompartment3 Day)
   Genes: HPT1

33. VTE1 (VITAMIN E DEFICIENT 1)  [SP:Q0WW11_ARATH TOCC_ARATH]
   2-Methyl-6-phytylquinol Day -> delta-Tocopherol Day  (unknownCompartment3 Day)
   Genes: VTE1

34. G-TMT (GAMMA-TOCOPHEROL METHYLTRANSFERASE), EC 2.1.1.95
   S-Adenosyl-L-methionine Day + delta-Tocopherol Day -> S-Adenosyl-L-homocysteine Day + beta-Tocopherol Day  (unknownCompartment3 Day)
   Genes: G-TMT

35. farnesyl-diphosphate farnesyltransferase 1 / squalene synthase 1 (SQS1), EC 2.5.1.21
   H+_c Day + NADPH Day + Presqualene diphosphate Day -> NADP+ Day + Pyrophosphate_c Day + Squalene Day  (unknownCompartment3 Day)
   Genes: SQS1 or SQS2

36. squalene monooxygenase, putative / squalene epoxidase, putative, EC 1.14.99.7
   H+_c Day + NADPH Day + Oxygen_c Day + Squalene Day -> (S)-2,3-Epoxysqualene Day + H2O_c Day + NADP+ Day  (unknownCompartment3 Day)
   Genes: XF1 or SQE3

37. lupeol synthase (LUP1) / 2,3-oxidosqualene-triterpenoid cyclase, EC 5.4.99.7
   (S)-2,3-Epoxysqualene Day -> Lanosterol Day  (unknownCompartment3 Day)

38. lupeol synthase, putative / 2,3-oxidosqualene-triterpenoid cyclase, putative, EC 5.4.99.8
   (S)-2,3-Epoxysqualene Day -> Cycloartenol Day  (unknownCompartment3 Day)
   Genes: LUP2 or CAS1 or LAS1 or PEN1 or PEN3 or MRN1

39. SMT1 (STEROL METHYLTRANSFERASE 1), EC 2.1.1.41
   Cycloartenol Day + S-Adenosyl-L-methionine Day -> 24-Methylenecycloartanol Day + S-Adenosyl-L-homocysteine Day  (unknownCompartment3 Day)
   Genes: SMT1

40. DWF1 (DIMINUTO 1), catalytic, EC 1.3.1.72
   Desmosterol Day + H+_c Day + NADPH Day -> Cholesterol Day + NADP+ Day  (unknownCompartment3 Day)
   Genes: DWF1

41. FK (FACKEL); delta14-sterol reductase, EC 1.3.1.70
   4alpha-Methyl-5alpha-ergosta-8,14,24(28)-trien-3beta-ol Day + H+_c Day + NADPH Day -> 4alpha-Methylfecosterol Day + NADP+ Day  (unknownCompartment3 Day)
   Genes: FK

42. HYD1 (Hydra 1), EC 5.3.3.5
   4alpha-Methylfecosterol Day -> 24-Methylene lophenol Day  (unknownCompartment3 Day)
   Genes: HYD1

43. DWF1 (DIMINUTO 1); catalytic, EC 1.3.1.72
   H+_c Day + Isofucosterol Day + NADPH Day -> NADP+ Day + Sitosterol Day  (unknownCompartment3 Day)
   Genes: DWF1

44. CYP710A3 (cytochrome P450, family 710, subfamily A, polypeptide 3); oxygen binding  [SP:Q9ZV29_ARATH]
   Sitosterol Day -> Stigmasterol Day  (unknownCompartment3 Day)
   Genes: CYP710A3 or CYP710A4 or CYP710A2 or CYP710A1

45. DWF1 (DIMINUTO 1); catalytic, EC 1.3.1.72
   24-Methylenecholesterol Day + H+_c Day + NADPH Day -> Campesterol Day + NADP+ Day  (unknownCompartment3 Day)
   Genes: DWF1

46. DWF1 (DIMINUTO 1); catalytic, EC 1.3.1.72
   H+_c Day + NADPH Day + Zymosterol Day -> 5alpha-Cholest-8-en-3beta-ol Day + NADP+ Day  (unknownCompartment3 Day)
   Genes: DWF1

47. DWF1 (DIMINUTO 1); catalytic, EC 1.3.1.72
   14-Demethyllanosterol Day + H+_c Day + NADPH Day -> 4,4-Dimethyl-5alpha-cholesta-8-en-3beta-ol Day + NADP+ Day  (unknownCompartment3 Day)
   Genes: DWF1

48. DWF1 (DIMINUTO 1); catalytic, EC 1.3.1.72
   7-Dehydrodesmosterol Day + H+_c Day + NADPH Day -> Cholesta-5,7-dien-3beta-ol Day + NADP+ Day  (unknownCompartment3 Day)
   Genes: DWF1

49. SMO2-2 (sterol 4-alpha-methyl-oxidase 2); C-4 methylsterol oxidase, EC 1.14.13.72
   14-Demethyllanosterol Day + 3 H+_c Day + 3 NADPH Day + 3 Oxygen_c Day -> 4alpha-Methylzymosterol-4-carboxylate Day + 4 H2O_c Day + 3 NADP+ Day  (unknownCompartment3 Day)
   Genes: SMO2-1

50. STE1 (STEROL 1); C-5 sterol desaturase, EC 1.14.21.6
   delta7-Avenasterol Day -> 5-Dehydroavenasterol Day  (unknownCompartment3 Day)
   Genes: STE1

51. DWF5 (DWARF 5); sterol delta7 reductase, EC 1.3.1.21
   5-Dehydroavenasterol Day -> Isofucosterol Day  (unknownCompartment3 Day)
   Genes: DWF5

52. STE1 (STEROL 1); C-5 sterol desaturase, EC 1.14.21.6
   Episterol Day -> 5-Dehydroepisterol Day  (unknownCompartment3 Day)
   Genes: STE1

53. DWF5 (DWARF 5); sterol delta7 reductase, EC 1.3.1.21
   5-Dehydroepisterol Day -> 24-Methylenecholesterol Day  (unknownCompartment3 Day)
   Genes: DWF5

54. VTE1 (VITAMIN E DEFICIENT 1)  [SP:Q0WW11_ARATH TOCC_ARATH]
   2,3-Dimethyl-5-phytylquinol Day -> gamma-Tocopherol Day  (unknownCompartment3 Day)
   Genes: VTE1